One subsystem of MALME_3M (SysBioChalmers/EnzymeConstrained_humanModels), a genome-scale metabolic model of Homo sapiens: 63 reactions and 60 genes.

1. HMR_4030, EC 2.7.4.6
   ADP + CTP ⇌ ATP + CDP  (mitochondria)
   Genes: NME1-NME2 or NME3 or NME4 or NME5 or NME7 or NME6 or NME1 or NME2
   Evidence: PMID 132087

2. HMR_4670, EC 2.7.4.6
   ADP + dCTP ⇌ ATP + dCDP  (cytosol)
   Genes: NME1-NME2 or NME3 or NME4 or NME5 or NME7 or NME6 or NME1 or NME2
   Evidence: PMID 11768308, 2546816, 2832402

3. HMR_4512, EC 2.7.4.14
   ADP + dCDP ⇌ ATP + dCMP  (cytosol)
   Genes: CMPK1
   Evidence: PMID 10462544, 11912132

4. HMR_4510, EC 3.1.3.5
   dCMP + H2O → deoxycytidine + Pi  (cytosol)
   Genes: NT5C2 or NT5C3A or NT5C or NT5E or NT5C3B or RBAK or NT5M
   Evidence: PMID 11690631, 17405878, 6284244, 7999131

5. HMR_4513, EC 2.7.1.74
   ATP + deoxycytidine → ADP + dCMP + H+  (cytosol)
   Genes: DCK
   Evidence: PMID 12036920, 1657002, 213049, 8399394, 9342341, 9593124

6. HMR_4673, EC 2.7.4.6
   ADP + dUTP ⇌ ATP + dUDP  (cytosol)
   Genes: NME1-NME2 or NME3 or NME4 or NME5 or NME7 or NME6 or NME1 or NME2
   Evidence: PMID 132087

7. HMR_4675, EC 2.7.4.6
   ATP + dUDP → ADP + dUTP  (mitochondria)
   Genes: NME1-NME2 or NME3 or NME4 or NME5 or NME7 or NME6 or NME1 or NME2
   Evidence: PMID 132087

8. HMR_4643, EC 3.6.1.23, 3.6.1.19
   dUTP + H2O → dUMP + H+ + PPi  (mitochondria)
   Genes: ITPA or DUT
   Evidence: PMID 8631816

9. HMR_6621, EC 1.17.4.1
   dUTP + H2O + oxidized thioredoxin ⇌ thioredoxin + UTP  (mitochondria)
   Genes: (RRM2B and TXN2 and RRM1 and RRM2) or (RRM2B and TXN and RRM1 and RRM2)
   Evidence: PMID 6997299, 8483833

10. HMR_6615, EC 2.7.4.6
   dADP + dTTP ⇌ dATP + dTDP  (mitochondria)
   Genes: NME1-NME2 or NME3 or NME4 or NME5 or NME7 or NME6 or NME1 or NME2
   Evidence: PMID 3026468

11. HMR_6612, EC 2.7.4.9
   dADP + dTDP ⇌ dATP + dTMP  (mitochondria)
   Genes: DTYMK
   Evidence: PMID 8024690

12. HMR_4484, EC 3.1.3.5, 3.1.3.35
   dTMP + H2O → Pi + thymidine  (mitochondria)
   Genes: NT5C2 or NT5C3A or NT5C or NT5E or NT5C3B or RBAK or NT5M
   Evidence: PMID 14235544, 15262124, 15990964

13. DTMP Kinase in Mitochondria, EC 2.7.4.12, 2.7.4.13, 2.7.4.9
   ATP + dTMP → ADP + dTDP  (mitochondria)
   Genes: DTYMK
   Evidence: PMID 17403938

14. HMR_6616, EC 2.7.4.6
   dADP + dTTP ⇌ dATP + dTDP  (nucleus)
   Genes: NME1-NME2 or NME3 or NME4 or NME5 or NME7 or NME6 or NME1 or NME2
   Evidence: PMID 3026468

15. HMR_3931, EC 1.8.1.9
   H+ + NADPH + oxidized thioredoxin → NADP+ + thioredoxin  (cytosol)
   Genes: TXNRD2 or TXNRD3 or TXNRD1
   Evidence: PMID 10462449, 11060283, 15110392

16. HMR_4008, EC 2.7.4.14, 2.7.4.4
   ADP + UDP ⇌ ATP + UMP  (cytosol)
   Genes: CMPK1
   Evidence: PMID 10462544, 11912132, 132087, 7581800, 8867780

17. HMR_3970, EC 3.1.3.5
   H2O + UMP → Pi + uridine  (cytosol)
   Genes: NT5C2 or NT5C3A or NT5C or NT5E or NT5C3B or NT5M

18. HMR_3969, EC 2.7.1.48
   ITP + uridine → H+ + IDP + UMP  (cytosol)
   Genes: UCK1 or UCK2

19. HMR_4579, EC 2.4.2.3
   Pi + uridine ⇌ ribose-1-phosphate + uracil  (cytosol)
   Genes: UPP1
   Evidence: PMID 8339277

20. HMR_4343, EC 2.4.2.9
   PRPP + uracil → PPi + UMP  (cytosol)
   Genes: UPRT

21. HMR_4345, EC 1.3.1.2
   5,6-Dihydrouracil + NADP+ ⇌ H+ + NADPH + uracil  (cytosol)
   Genes: DPYD
   Evidence: PMID 15450176, 8429016

22. HMR_5299, EC 2.7.1.48
   ATP + uridine → ADP + H+ + UMP  (cytosol)
   Genes: UCK1 or UCK2 or UCKL1
   Evidence: PMID 11306702, 9923963

23. HMR_5352, EC 2.7.1.48
   dUTP + uridine → dUDP + H+ + UMP  (cytosol)
   Genes: UCK1 or UCK2 or UCKL1
   Evidence: PMID 11306702, 11494055, 64250, 9923963

24. HMR_4034, EC 6.3.5.5
   2 ATP + glutamine + H2O + HCO3- → 2 ADP + carbamoyl-phosphate + glutamate + 2 H+ + Pi  (cytosol)
   Genes: CAD
   Evidence: PMID 2472341, 29209, 8089153

25. HMR_4050, EC 2.1.3.2
   H+ + N-carbamoyl-L-aspartate + Pi ⇌ aspartate + carbamoyl-phosphate  (cytosol)
   Genes: CAD
   Evidence: PMID 13319326, 29209

26. HMR_4036, EC 4.1.1.23
   H+ + orotidine-5-phosphate → CO2 + UMP  (cytosol)
   Genes: UMPS
   Evidence: PMID 856170, 8631878, 9042911

27. HMR_4059, EC 3.6.1.5, 3.6.1.6
   H2O + UDP → H+ + Pi + UMP  (endoplasmic reticulum)
   Genes: ENTPD1 or CANT1 or ENTPD5 or ENTPD4 or ENTPD6
   Evidence: PMID 10858452

28. HMR_4060, EC 3.6.1.5, 3.6.1.6
   H2O + UDP → H+ + Pi + UMP  (extracellular)
   Genes: ENTPD1 or CANT1 or ENTPD5 or ENTPD4 or ENTPD6
   Evidence: PMID 10858452

29. HMR_4127, EC 3.6.1.8, 3.6.1.9, 3.6.1.45
   H2O + UDP-glucose → glucose-1-phosphate + 2 H+ + UMP  (cytosol)
   Genes: NUDT14 or ENPP1
   Evidence: PMID 11579996, 11946484, 12429023, 12846830, 1315502, 2822037, 2848456, 3001038, 4403504, 7532398, 7860751, 8001561

30. HMR_4177, EC 3.1.3.5
   CMP + H2O → cytidine + Pi  (cytosol)
   Genes: NT5C2 or NT5C3A or NT5C or NT5E or NT5C3B or RBAK or NT5M
   Evidence: PMID 7479738

31. HMR_4182, EC 2.7.1.-
   cytidine + GTP → CMP + GDP + H+  (cytosol)
   Genes: FAM20B or FN3KRP or NOL9 or FN3K or FGGY

32. HMR_4676, EC 2.7.1.48
   cytidine + dUTP → CMP + dUDP + H+  (cytosol)
   Genes: UCK1 or UCK2 or UCKL1
   Evidence: PMID 11306702, 9923963

33. HMR_4179, EC 3.1.3.5
   CMP + H2O → cytidine + Pi  (extracellular)
   Genes: NT5C2 or NT5C3A or NT5C or NT5E or NT5C3B or RBAK or NT5M
   Evidence: PMID 7479738

34. HMR_4192, EC 3.6.1.5
   CTP + H2O → CDP + H+ + Pi  (extracellular)
   Genes: ENTPD1
   Evidence: PMID 15652174, 16752921, 17095758

35. HMR_4183, EC 3.6.1.5
   CDP + H2O → CMP + H+ + Pi  (extracellular)
   Genes: ENTPD1
   Evidence: PMID 15652174, 16752921, 17095758

36. HMR_4210, EC 2.7.1.40
   H+ + PEP + UDP → pyruvate + UTP  (cytosol)
   Genes: PKM or PKLR
   Evidence: PMID 1009117, 7154942

37. HMR_6627, EC 2.7.1.40
   dTDP + H+ + PEP ⇌ dTTP + pyruvate  (cytosol)
   Genes: PKM or PKLR
   Evidence: PMID 8967971, 10585400

38. HMR_6614, EC 2.7.4.6
   dADP + dTTP ⇌ dATP + dTDP  (cytosol)
   Genes: NME1-NME2 or NME3 or NME4 or NME5 or NME7 or NME6 or NME1 or NME2
   Evidence: PMID 3026468

39. HMR_4635, EC 2.7.4.6
   ADP + dTTP ⇌ ATP + dTDP  (cytosol)
   Genes: NME1-NME2 or NME3 or NME4 or NME5 or NME7 or NME6 or NME1 or NME2
   Evidence: PMID 132087

40. HMR_4637, EC 2.7.4.12, 2.7.4.9
   ADP + dTDP ⇌ ATP + dTMP  (cytosol)
   Genes: DTYMK
   Evidence: PMID 8845311

41. HMR_4056, EC 3.1.3.5, 3.1.3.35
   dTMP + H2O → Pi + thymidine  (cytosol)
   Genes: NT5C2 or NT5C3A or NT5C or NT5E or NT5C3B or RBAK or NT5M
   Evidence: PMID 14235544, 15262124, 15990964

42. HMR_4485, EC 2.4.2.1, 2.4.2.4
   2-deoxy-D-ribose-1-phosphate + thymine ⇌ Pi + thymidine  (cytosol)
   Genes: TYMP or PNP
   Evidence: PMID 15262124, 15990964

43. HMR_4644, EC 2.1.1.45
   5,10-methylene-THF + dUMP ⇌ dihydrofolate + dTMP  (cytosol)
   Genes: TYMS
   Evidence: PMID 15375535, 15992031, 34155, 3567221, 8621617

44. HMR_4006, EC 2.7.4.6
   ADP + UTP ⇌ ATP + UDP  (cytosol)
   Genes: NME1-NME2 or NME3 or NME4 or NME5 or NME7 or NME6 or NME1 or NME2
   Evidence: PMID 132087

45. HMR_4032, EC 6.3.4.2
   ATP + NH3 + UTP → ADP + CTP + H+ + Pi  (cytosol)
   Genes: CTPS2 or CTPS1
   Evidence: PMID 10064135, 7695960, 8365402, 932036

46. HMR_4028, EC 2.7.4.6
   ADP + CTP ⇌ ATP + CDP  (cytosol)
   Genes: NME1-NME2 or NME3 or NME4 or NME5 or NME7 or NME6 or NME1 or NME2
   Evidence: PMID 132087

47. HMR_4194, EC 6.3.4.2
   ATP + glutamine + H2O + UTP → ADP + CTP + glutamate + 2 H+ + Pi  (cytosol)
   Genes: CTPS2 or CTPS1
   Evidence: PMID 16820675, 932036

48. HMR_4211, EC 3.6.1.19
   H2O + UTP → H+ + PPi + UMP  (extracellular)
   Genes: ITPA
   Evidence: PMID 15652174, 16752921, 17095758

49. HMR_4346, EC 3.5.2.2
   5,6-Dihydrouracil + H2O → 3-ureidopropionate + H+  (cytosol)
   Genes: DPYSL2 or DPYSL3
   Evidence: PMID 2827580

50. HMR_4470, EC 1.3.1.2
   H+ + NADH + thymine → dihydrothymine + NAD+  (cytosol)
   Genes: DPYD
   Evidence: PMID 1260500, 8615641

51. HMR_4471, EC 1.3.1.2
   H+ + NADH + thymine → dihydrothymine + NAD+  (mitochondria)
   Genes: DPYD
   Evidence: PMID 1260500, 8615641

52. HMR_4472, EC 1.3.1.2
   H+ + NADPH + thymine → dihydrothymine + NADP+  (cytosol)
   Genes: DPYD
   Evidence: PMID 15450176

53. HMR_4577, EC 2.4.2.10
   orotidine-5-phosphate + PPi ⇌ orotate + PRPP  (cytosol)
   Genes: UMPS
   Evidence: PMID 6338005

54. HMR_4575, EC 1.3.5.2, 1.3.1.14
   (S)-dihydroorotate [cytosol] + ubiquinone [mitochondria] ⇌ orotate [cytosol] + ubiquinol [mitochondria]
   Genes: DHODH
   Evidence: PMID 184741, 199900, 216313, 2540819, 3733756, 6186531, 7196415, 8925840, 9179295

55. HMR_4608, EC 3.5.2.3
   (S)-dihydroorotate + H2O ⇌ H+ + N-carbamoyl-L-aspartate  (cytosol)
   Genes: CAD
   Evidence: PMID 2903106, 4831620

56. HMR_6622, EC 1.17.4.1
   thioredoxin + UTP → dUTP + H2O + oxidized thioredoxin  (nucleus)
   Genes: (RRM2B and TXN2 and RRM1 and RRM2) or (RRM2B and TXN and RRM1 and RRM2)
   Evidence: PMID 6997299, 8483833

57. HMR_6624, EC 2.7.1.21
   deoxyuridine + dGTP → dGDP + dUMP + H+  (mitochondria)
   Genes: TK2
   Evidence: PMID 11812127

58. HMR_8072
   2-deoxy-D-ribose-1-phosphate + H2O → deoxyribose + Pi  (cytosol)

59. 2-Deoxyguanosine 5-Triphosphate Pyrophosphohydrolase, EC 3.6.1.19
   H2O + dGTP ⇌ H+ + PPi + dGMP  (extracellular)
   Genes: ITPA
   Evidence: PMID 15652174, 16752921, 17095758

60. DTTP Nucleotidohydrolase, EC 3.6.1.39
   H2O + dTTP ⇌ H+ + Pi + dTDP  (extracellular)
   Genes: ENTPD1
   Evidence: PMID 1320895, 6097526, 6297538

61. DTDP Diphosphohydrolase, EC 3.6.1.5
   H2O + dTDP ⇌ H+ + Pi + dTMP  (extracellular)
   Genes: ENTPD1
   Evidence: PMID 15652174, 16752921, 17095758

62. HMR_4642, EC 3.1.3.-
   dUMP + H2O → deoxyuridine + Pi  (cytosol)
   Genes: NT5C or NT5M

63. HMR_6623, EC 2.7.1.21
   deoxyuridine + dGTP → dGDP + dUMP + H+  (cytosol)
   Genes: TK1
   Evidence: PMID 11812127

Genes: NME1-NME2, NME3, NME4, NME5, NME7, NME6, NME1, NME2, TXNRD2, TXNRD3, TXNRD1, UCK1, UCK2, NT5C2, NT5C3A, NT5C, NT5E, NT5C3B, NT5M, CMPK1, CTPS2, CTPS1, CAD, UMPS, RBAK, ENTPD1, CANT1, ENTPD5, ENTPD4, ENTPD6, NUDT14, ENPP1, FAM20B, FN3KRP, NOL9, FN3K, FGGY, PKM, PKLR, ITPA, UPRT, DPYD, DPYSL2, DPYSL3, TYMP, PNP, DCK, UPP1, DHODH, DTYMK, DUT, TYMS, UCKL1, RRM2B, TXN2, RRM1, RRM2, TXN, TK1, TK2

Subsystem: Pyrimidine metabolism